One subsystem of iteration3_140601_iDM2014 (dmccloskey/SBaaS), a genome-scale metabolic model of Escherichia coli str. K-12 substr. MG1655: 8 reactions and 5 genes.

1. D-alanine-D-alanine dipeptidase, EC 3.4.13.22
   H2O + D-Alanyl-D-alanine -> 2 D-Alanine  (cytoplasm)
   Genes: ddpX [b1488]

2. murein D,D-endopeptidase (murein4px4p) (periplasm)
   H2O + two disacharide linked murein units, tetrapeptide corsslinked tetrapeptide (A2pm->D-ala) (middle of chain) -> two linked disacharide tetrapeptide murein units (uncrosslinked, middle of chain)  (periplasm)
   Genes: dacB [b3182] or mepA [b2328] or pbpG [b2134]

3. murein D,D-endopeptidase (murein3px4p) (periplasm)
   two disacharide linked murein units, tripeptide crosslinked tetrapeptide (A2pm->D-ala) (middle of chain) + H2O -> two linked disacharide tetrapeptide and tripeptide murein units (uncrosslinked, middle of chain)  (periplasm)
   Genes: dacB [b3182] or mepA [b2328] or pbpG [b2134]

4. murein D,D-endopeptidase (murein5px4p) (periplasm)
   two disacharide linked murein units, pentapeptide crosslinked tetrapeptide (A2pm->D-ala) (middle of chain) + H2O -> two linked disacharide pentapeptide and tetrapeptide murein units (uncrosslinked, middle of chain)  (periplasm)
   Genes: dacB [b3182] or mepA [b2328] or pbpG [b2134]

5. murein L,D-endopeptidase (murein3px3p) (periplasm)
   two disacharide linked murein units, tripeptide crosslinked tripeptide (A2pm->A2pm) (middle of chain) + H2O -> two linked disacharide tripeptide murein units (uncrosslinked, middle of chain)  (periplasm)

6. murein L,D-endopeptidase (murein5px3p) (periplasm)
   two disacharide linked murein units, pentapeptide corsslinked tripeptide (A2pm->A2pm) (middle of chain) + H2O -> two linked disacharide pentapeptide and tripeptide murein units (uncrosslinked, middle of chain)  (periplasm)

7. L-alanyl-gamma-glutamate epimerase, EC 5.1.1.20
   L-alanine-D-glutamate -> L-alanine-L-glutamate  (cytoplasm)
   Genes: ycjG [b1325]

8. ALAGLUE_reverse
   L-alanine-L-glutamate -> L-alanine-D-glutamate  (cytoplasm)
   Genes: ycjG [b1325]

Subsystem: Murein Recycling